ammonia assimilation cycle II in an organism or community that the file does not name
Subsystem of L_lactis_3A (DriesClose/Validation-PaRMMoSaHN), a genome-scale metabolic model of an organism or community that the file does not name. It holds 4 reactions and 2 genes.

reaction | equation | compartment | EC | gene rule | PMID
glutamine synthetase, putative | ATP + NH3 + Undecaprenyl-diphospho-N-acetylmuramoyl-(N-acetylglucosamine)-L-alanyl-D-glutamyl-L-lysyl-D-alanyl-D-alanine => Phosphate + H+ + ADP + Undecaprenyl-diphospho-N-acetylmuramoyl-(N-acetylglucosamine)-L-alanyl-D-glutaminyl-L-lysyl-D-alanyl-D-alanine | cytosol | 6.3.1.2 | EABAIN_12095 | -
glutamine synthetase, putative | ATP + NH3 + Undecaprenyl-diphospho-N-acetylmuramoyl--N-acetylglucosamine-L-ala-D-glu-meso-2-6-diaminopimeloyl-D-ala-D-ala => Phosphate + H+ + ADP + Undecaprenyl-diphospho-N-acetylmuramoyl-(N-acetylglucosamine)-L-alanyl-D-glutaminyl-meso-2,6-diaminopimeloyl-D-alanyl-D-alanine | cytosol | 6.3.1.2 | EABAIN_12095 | -
L-Glutamate:ammonia ligase (ADP-forming) | ATP + L-Glutamate + NH3 => Phosphate + H+ + ADP + L-Glutamine | cytosol | 6.3.1.2 | EABAIN_12095 | -
L-Glutamate:ferredoxin oxidoreductase (transaminating) | 2 H+ + 2-Oxoglutarate + L-Glutamine + 2 Reducedferredoxin => 2 L-Glutamate + 2 Oxidizedferredoxin | cytosol | 1.4.7.1 | EABAIN_06910 | -